Starch and sucrose metabolism in an organism or community that the file does not name
Subsystem of SRR9275180.asm1 (Gibbons-Lab/2021_microbiome_course_data), a genome-scale metabolic model of an organism or community that the file does not name. It holds 13 reactions and 11 genes.
The model file names no subsystems; reactions are grouped by the subsystem or pathway that their identifiers have in BiGG, VMH, KEGG or MetaCyc, so a group may be only a fragment of its pathway.

- Cellobiose + H2O <-> 2 D-Glucose in the cytosol. Beta-glucosidase (EC 3.2.1.21, 3.2.1.74), encoded by k141_53_4.
- H2O + Maltose 6'-phosphate <-> D-Glucose 6-phosphate + D-Glucose in the cytosol. Maltose 6  phosphate glucosidase (EC 3.2.1.122), no gene assigned.
- H2O + Sucrose 6-phosphate -> Beta-D-fructose + D-Glucose 6-phosphate in the cytosol. FFSD_2, encoded by k141_16_26.
- 4 ADPglucose -> 4 ADP + Glycogen 4 units linear glucan + 4 H+ in the cytosol. Glycogen synthase  ADPGlc   4 units, no gene assigned.
- Glycogen 4 units linear glucan -> Branching glycogen 4 units in the cytosol. 1 4 alpha glucan branching enzyme  glyg4n   bglyg4n, encoded by k141_76_40.
- Branching glycogen 4 units + 4 Phosphate -> 4 D-Glucose 1-phosphate in the cytosol. Glycogen phosphorylase  4 units, encoded by k141_41_29.
- Branching glycogen 4 units -> Glycogen 4 units linear glucan in the cytosol. Glycogen debranching enzyme  bglyg4n   glyg4n, encoded by k141_76_57.
- Glycogen 4 units linear glucan + 4 Phosphate -> 4 D-Glucose 1-phosphate in the cytosol. Glycogen phosphorylase  4 units, encoded by k141_41_29.
- Branching glycogen 4 units + H2O -> Maltotetraose in the cytosol. Isoamylase, encoded by k141_76_57.
- ATP + Maltose <-> ADP + H+ + Alpha-maltose 1-phosphate in the cytosol. RXN-12960, encoded by k141_73_23.
- 2 Alpha-maltose 1-phosphate -> Glycogen 4 units linear glucan + 2 Phosphate in the cytosol. Maltosyltransferase  4 units specific, encoded by k141_0_144.
- H2O + Maltose -> 2 D-Glucose in the cytosol. Alpha glucosidase (EC 3.2.1.20), encoded by k141_16_74 or k141_21_4 or k141_21_6.
- Maltose + Phosphate -> H2O + Maltose 6'-phosphate in the cytosol. MNXR86162, encoded by k141_41_64.

Genes: k141_53_4, k141_16_26, k141_76_40, k141_41_29, k141_76_57, k141_73_23, k141_16_74, k141_21_4, k141_21_6, k141_0_144, k141_41_64